AGORA2 Escherichia coli O25b H4 ST131 str EC958, a genome-scale metabolic model of Escherichia coli O25b H4 ST131 str EC958: subsystems with one or two reactions

Carbon fixation pathways in prokaryotes
1. 3-Hydroxypropionyl-CoA hydro-lyase
   3-hydroxypropanoyl-CoA(4-) <-> H2O + acryloyl-CoA(4-)  (cytosol)
   Genes: EC958_RS22140 or EC958_RS13525

Benzoate degradation
1. 3-oxoadipyl-CoA thiolase, EC 2.3.1.174
   CoA + 3-Oxoadipyl-CoA -> Acetyl-CoA + Succinyl-CoA  (cytosol)

Aminobenzoate degradation
1. 4-Nitrophenyl phosphate phosphohydrolase, EC 3.1.3.1, 3.1.3.2, 3.1.3.41
   4-nitrophenyl phosphate(2-) + H2O -> H+ + phosphate + 4-Hydroxynitrobenzene, p-Nitrophenol  (cytosol)
   Genes: EC958_RS02020
2. Acylamide aminohydrolase, EC 3.5.1.4
   Benzamide + H2O -> benzoate + Ammonium  (cytosol)
   Genes: EC958_RS01210

Beta-alanine metabolism
1. Aminobutyraldehyde Dehydrogenase, EC 1.2.1.-, 1.2.1.19, 1.2.1.3
   4-Aminobutanal + H2O + NAD+ -> 4-Aminobutanoate + 2 H+ + NADH  (cytosol)
   Genes: EC958_RS08355
2. Aspartate 1-Decarboxylase, EC 4.1.1.11, 4.1.1.15
   L-aspartate + H+ -> beta-alanine + CO2  (cytosol)
   Genes: 941322.6.273.peg

Transport, extracellular
1. Benzamide diffusion extracellular to periplasm
   Benzamide [extracellular space] <-> Benzamide [periplasm]

Biosynthesis of siderophore group nonribosomal peptides
1. isochorismatase, EC 3.3.2.1
   H2O + Isochorismate -> 2,3-Dihydro-2,3-dihydroxybenzoate + Pyruvate  (cytosol)
   Genes: EC958_RS03020 or EC958_RS22030
2. 2,3-dihydro-2,3-dihydroxybenzoate dehydrogenase, EC 1.3.1.28
   2,3-Dihydro-2,3-dihydroxybenzoate + NAD+ <-> 2,3-Dihydroxybenzoate + H+ + NADH  (cytosol)
   Genes: EC958_RS03025

Nucleotide sugar metabolism
1. Glucose-1-Phosphate Thymidylyltransferase, EC 2.7.7.24
   dTTP + D-Glucose 1-phosphate + H+ -> dTDP-glucose(2-) + Diphosphate  (cytosol)
   Genes: EC958_RS21750 or EC958_RS12000 or EC958_RS11580
2. DTDPglucose 4, 6-Dehydratase, EC 4.2.1.46
   dTDP-glucose(2-) -> dTDP-4-dehydro-6-deoxy-alpha-D-glucose(2-) + H2O  (cytosol)
   Genes: EC958_RS21745 or EC958_RS12010

Heparan sulfate degradation
1. B-galactosidase (Lactulose)
   H2O + Lactulose -> D-Fructose + D-Galactose  (cytosol)
   Genes: 941322.6.494_12.peg

tRNA Charging
1. glutamyl-tRNA reductase, EC 1.2.1.70
   L-Glutamyl-tRNA(Glu) + H+ + NADPH -> L-Glutamate 1-semialdehyde + NADP+ + tRNA (Glu)  (cytosol)
   Genes: EC958_RS07015
2. Glutamyl-tRNA synthetase, EC 6.1.1.17
   ATP + L-glutamate + tRNA (Glu) -> AMP + L-Glutamyl-tRNA(Glu) + Diphosphate  (cytosol)
   Genes: EC958_RS13800

Miscellaneous
1. Carboxylic Acid Dissociation, EC 4.2.1.1
   CO2 + H2O <-> H+ + Bicarbonate  (cytosol)
   Genes: EC958_RS00715

Squalene and cholesterol synthesis
1. Isopentenyl-Diphosphate D-Isomerase, EC 5.3.3.2
   Isopentenyl diphosphate <-> Dimethylallyl diphosphate  (cytosol)
   Genes: EC958_RS16085

Oxidative phosphorylation
1. Inorganic Diphosphatase, EC 3.6.1.1
   H2O + Diphosphate -> H+ + 2 phosphate  (cytosol)
   Genes: EC958_RS24335

Selenoamino acid metabolism
1. Selenophosphate Synthase, EC 2.7.9.3
   ATP + H2O + Selenide -> AMP + phosphate + Selenophosphate  (cytosol)
   Genes: EC958_RS09685

Naphthalene degradation
1. Acetyl-CoA:acetoacetyl-CoA transferase, alpha subunit (EC 2.8.3.8), EC 2.8.3.-
   Naphthyl-2-methyl-succinic acid + Succinyl-CoA <-> Naphthyl-2-methyl-succinyl-CoA + Succinate  (cytosol)
   Genes: (EC958_RS23270 or EC958_RS09330 or EC958_RS12950) and (EC958_RS23270 or EC958_RS12945 or EC958_RS09330)